bin50_IDBA_re-assembly_contigs.fa_assembly.RAST.mdl (vicru93/Community-scale-metabolic-modelling-in-AD): genome-scale metabolic model of an organism or community that the file does not name
File bin50_IDBA_re-assembly_contigs.fa_assembly.RAST.mdl.xml in the GitHub repository vicru93/Community-scale-metabolic-modelling-in-AD.

The model has 805 reactions, 814 metabolites and 903 genes. Metabolites by compartment: cytosol 739, extracellular space 75.
The model file names no subsystems; reactions are grouped by the subsystem or pathway that their identifiers have in BiGG, VMH, KEGG or MetaCyc, so a group may be only a fragment of its pathway.

Subsystems (reactions, genes):
- Exchange and demand reactions: 76, 0
- Reactions with no subsystem: 74, 201
- Pyrimidine metabolism: 49, 54
- Fatty acid biosynthesis: 39, 14
- Purine metabolism: 38, 48
- Transport: 34, 49
- Glycerophospholipid metabolism: 19, 8
- Cysteine and methionine metabolism: 18, 26
- Porphyrin and chlorophyll metabolism: 18, 15
- Terpenoid backbone biosynthesis: 17, 10
- Transport, Inner Membrane: 16, 71
- Glycolysis / Gluconeogenesis: 15, 25
- Glycine, serine and threonine metabolism: 15, 23
- Nicotinate and nicotinamide metabolism: 14, 31
- Valine, leucine and isoleucine degradation: 13, 7
- Arginine and proline metabolism: 13, 27
- Alanine, aspartate and glutamate metabolism: 13, 25
- Lipopolysaccharide biosynthesis: 12, 2
- Valine, leucine and isoleucine biosynthesis: 11, 4
- Folate biosynthesis: 10, 12
- Starch and sucrose metabolism: 10, 23
- Lysine biosynthesis: 10, 10
- Histidine metabolism: 10, 11
- Ubiquinone and other terpenoid-quinone biosynthesis: 10, 9
- Citrate cycle (TCA cycle): 9, 10
- Pentose and glucuronate interconversions: 9, 20
- Galactose metabolism: 9, 9
- Riboflavin metabolism: 9, 7
- Inorganic Ion Transport and Metabolism: 9, 19
- Phenylalanine, tyrosine and tryptophan biosynthesis: 9, 26
- Peptidoglycan biosynthesis: 7, 6
- Oxidative Phosphorylation: 7, 17
- Pentose phosphate pathway: 7, 19
- Amino sugar and nucleotide sugar metabolism: 7, 5
- Propanoate metabolism: 7, 11
- Transport, extracellular: 7, 2
- Thiamine metabolism: 6, 6
- One carbon pool by folate: 6, 4
- Transport, Outer Membrane Porin: 6, 2
- Alternate Carbon Metabolism: 5, 8
- Methane metabolism: 5, 7
- Cofactor and Prosthetic Group Biosynthesis: 5, 2
- Streptomycin biosynthesis: 4, 12
- superpathway of chorismate metabolism: 4, 4
- Cell Envelope Biosynthesis: 4, 4
- Fructose and mannose metabolism: 4, 8
- Pantothenate and CoA biosynthesis: 4, 4
- Pyruvate metabolism: 4, 12
- Carotenoid biosynthesis: 3, 2
- Nitrogen metabolism: 3, 4
- Vitamin B6 metabolism: 3, 3
- D-Glutamine and D-glutamate metabolism: 3, 4
- Glutathione metabolism: 3, 7
- biotin biosynthesis I: 3, 4
- Transport, Mitochondrial: 3, 2
- Amino Acid Metabolism: 2, 12
- Cysteine Metabolism: 2, 2
- Ascorbate and aldarate metabolism: 2, 2
- Taurine and hypotaurine metabolism: 2, 3
- Phenylalanine metabolism: 2, 5
- Carbon fixation in photosynthetic organisms: 2, 5
- Biotin metabolism: 2, 1
- Citric Acid Cycle: 2, 10
- Fatty acid activation: 2, 1
- adenosylcobalamin biosynthesis II (aerobic): 2, 2
- D-Alanine metabolism: 2, 4
- aerobic respiration I (cytochrome c): 2, 11
- Glyoxylate and dicarboxylate metabolism: 2, 4
- Tryptophan metabolism: 2, 2
- long-chain fatty acid activation: 2, 1
- Glycerolipid metabolism: 2, 1
- molybdenum cofactor biosynthesis: 2, 6
- Sulfur metabolism: 2, 0
- Methionine Metabolism: 1, 2
- Purine and Pyrimidine Biosynthesis: 1, 2
- Transport, Peroxisomal: 1, 2
- Teichoic acid biosynthesis: 1, 2
- Peptidoglycan Metabolism: 1, 2
- Inositol phosphate metabolism: 1, 2
- Tyrosine metabolism: 1, 2
- Respiration: 1, 2
- Oxidoreduction of electron transfer metabolites: 1, 16
- heterolactic fermentation: 1, 6
- Butanoate metabolism: 1, 1
- ophiobolin F biosynthesis: 1, 2
- enterobacterial common antigen biosynthesis: 1, 2
- Quinone Biosynthesis: 1, 2
- Methionine and cysteine metabolism: 1, 2
- Carbon fixation pathways in prokaryotes: 1, 10
- Nucleotide Metabolism: 1, 2
- superpathway of histidine, purine, and pyrimidine biosynthesis: 1, 2
- 9-decynoate biosynthesis: 1, 2
- beta-Alanine metabolism: 1, 2
- sedoheptulose bisphosphate bypass: 1, 2
- superpathway of purine nucleotides de novo biosynthesis II: 1, 2
- Benzoate degradation: 1, 4
- pyruvate fermentation to acetate and lactate I: 1, 8
- ATP biosynthesis: 1, 30
- thiamine diphosphate biosynthesis I (E. coli): 1, 2
- glucosylglycerate biosynthesis I: 1, 2
- thioredoxin pathway: 1, 2
- thiazole component of thiamine diphosphate biosynthesis I: 1, 10
- Lysine degradation: 1, 0
- Nucleotide Salvage Pathway: 1, 0
- aminopropanol phosphate biosynthesis II: 1, 0
- L-lysine degradation VII: 1, 0
- superpathway of (Kdo)2-lipid A biosynthesis: 1, 0
- iron reduction and absorption: 1, 0
- Fatty Acid Degradation: 1, 0
- L-lysine biosynthesis I: 1, 0
- Synthesis and degradation of ketone bodies: 1, 0
- glycine betaine biosynthesis IV (from glycine): 1, 0
- Fatty acid synthesis: 1, 0
- rubber biosynthesis: 1, 0

Biomass reaction GramNegativeBiomass: 0.0121667 DNA + 0.544167 Protein + 0.191167 mRNA + 0.00160004 CoA + 0.00160004 ACP + 0.00160004 NAD + 0.00160004 NADP + 0.00160004 K+ + 0.00160004 Mg + 0.00160004 fe3 + 0.00160004 Ca2+ + 0.00160004 Cl- + 0.00160004 Co2+ + 0.00160004 Cu2+ + 0.00160004 FAD + 0.00160004 Fe2+ + 0.00160004 Mn2+ + 0.00160004 Sulfate + 0.00160004 Zn2+ + 0.00160004 Pyridoxal phosphate + 0.00160004 Riboflavin + 0.00160004 S-Adenosyl-L-methionine + 0.00160004 10-Formyltetrahydrofolate + 0.00160004 Tetrahydrofolate + 0.00160004 5-Methyltetrahydrofolate + 0.00160004 GSH + 0.00160004 Heme + 0.00160004 Siroheme + 0.00160004 Spermidine + 0.00160004 Putrescine + 0.00160004 TPP + 0.00160004 Ubiquinone-8 + 0.00160004 2-Demethylmenaquinone 8 + 0.00160004 Menaquinone 8 + 0.00160004 Calomide + 0.0248035 Stearoylcardiolipin (B. subtilis) + 0.0248035 Phosphatidylglycerol dioctadecanoyl + 0.0248035 phosphatidylethanolamine dioctadecanoyl + 0.0320793 Lauroyl-KDO2-lipid IV(A) + 0.0320793 Bactoprenyl diphosphate + 0.0320793 Peptidoglycan polymer (n subunits) + 40 ATP + 40 H2O => 0.00160004 apo-ACP + 39.9984 Phosphate + 0.00160004 Dimethylbenzimidazole + 0.00160004 Cobinamide + 0.0320793 Peptidoglycan polymer (n-1 subunits) + 40 ADP + 40 H+ + Biomass